Methionine Biosynthesis (SMP0393936)

Organism: Bacteroides graminisolvens DSM 19988 = JCM 15093
Category: Metabolite Pathway / Metabolic
Propagated by homology from SMP0000834

Summary
This pathway shows the biosynthesis of methionine, which is an energy-costly process. Lysine biosynthesis produces L-Aspartate-semialdehyde, which later on is catalyzed to L-homoserine by bifunctional aspartokinase (also named homoserine dehydrogenase) 1 and 2. Homoserine is then activated by O-succinylation to form O-succinyl-L-homoserine via homoserine O-succinyltransferase (metA). Combining with L-cysteine, O-succinyl-L-homoserine form L-cystathionine and succinic acid by cystathionine gamma-synthase (metB). Cleavage of L-cystathionine by cystathionine beta-lyase (metC) or Protein MalY(as ) generates two small molecules: homocysteine and 2-aminoprop-2-enoate. Methionine synthase(MetH) or 5-methyltetrahydropteroyltriglutamate--homocysteine methyltransferase(MetE) will catalyzehomocysteine to form the final product: methionine. In E.coli, MetH can only function with existence of cobalamin (Vitamin B12), which can be available in the guy; without cobalamin, MetE will not be repressed so that it will catalyze the methionine. Methionine can be transported out of cell (into periplasmic space) by leucine efflux transporter.